# Metabolic pathways - Meriones unguiculatus (Mongolian gerbil) (part 15 of 15)
KEGG pathway mun01100
Organism: Meriones unguiculatus (Mongolian gerbil) (Eukaryotes > Animals > Mammals > Rodents)
The steps and any description are KEGG's general ones. This genome's genes are matched to them by orthology.

## Further reactions
* Leukotriene C4 <=> Leukotriene D4. Leukotriene C4 + H2O <=> Leukotriene D4 + L-Glutamate (R09875, EC 3.4.19.14). Catalysed by gamma-glutamyltranspeptidase / glutathione hydrolase / leukotriene-C4 hydrolase: Ggt1, Ggt5.
* 2,3-Epoxymenaquinone <=> Menaquinol. 2,3-Epoxymenaquinone + Gla protein + H2O <=> Menaquinol + Gla protein precursor + CO2 + Oxygen (R09991, EC 4.1.1.90). Catalysed by vitamin K-dependent gamma-carboxylase: Ggcx.
* 2,3-Epoxymenaquinone <=> Menaquinone. 2,3-Epoxymenaquinone + Dithiothreitol <=> Menaquinone + Oxidized dithiothreitol + H2O (R09992, EC 1.17.4.4). Catalysed by vitamin-K-epoxide reductase (warfarin-sensitive): Vkorc1l1, Vkorc1.
* N-Acetylaspartylglutamylglutamate <=> N-Acetylaspartylglutamate. N-Acetylaspartylglutamylglutamate + H2O <=> N-Acetylaspartylglutamate + L-Glutamate (R10688, EC 3.4.17.21). Catalysed by glutamate carboxypeptidase II (folate hydrolase 1): Folh1 (110562303).
* N-Acetylaspartylglutamate <=> N-Acetyl-L-aspartate. ATP + N-Acetyl-L-aspartate + L-Glutamate <=> ADP + Orthophosphate + N-Acetylaspartylglutamate (R10678, EC 6.3.2.41, 6.3.2.42). Catalysed by beta-citrylglutamate/N-acetylaspartylglutamate synthase: Rimklb; N-acetylaspartylglutamate/N-acetylaspartylglutamylglutamate synthase: Rimkla (110547458).
* N-Acetylaspartylglutamate <=> N-Acetyl-L-aspartate. N-Acetylaspartylglutamate + H2O <=> N-Acetyl-L-aspartate + L-Glutamate (R10687, EC 3.4.17.21). Catalysed by glutamate carboxypeptidase II (folate hydrolase 1): Folh1.
* N-Acetylaspartylglutamylglutamate <=> N-Acetylaspartylglutamate. ATP + N-Acetylaspartylglutamate + L-Glutamate <=> ADP + Orthophosphate + N-Acetylaspartylglutamylglutamate (R10693, EC 6.3.2.42). Catalysed by N-acetylaspartylglutamate/N-acetylaspartylglutamylglutamate synthase: Rimkla.
* Very-long-chain (3R)-3-hydroxyacyl-CoA <=> Very-long-chain 3-oxoacyl-CoA. Very-long-chain (3R)-3-hydroxyacyl-CoA + NADP+ <=> Very-long-chain 3-oxoacyl-CoA + NADPH + H+ (R10826, EC 1.1.1.330). Catalysed by 17beta-estradiol 17-dehydrogenase / very-long-chain 3-oxoacyl-CoA reductase: Hsd17b12.
* Very-long-chain (3R)-3-hydroxyacyl-CoA <=> Very-long-chain trans-2,3-dehydroacyl-CoA. Very-long-chain (3R)-3-hydroxyacyl-CoA <=> Very-long-chain trans-2,3-dehydroacyl-CoA + H2O (R10827, EC 4.2.1.134). Catalysed by very-long-chain (3R)-3-hydroxyacyl-CoA dehydratase: Hacd2 (110547241), Hacd3 (110556033), Hacd1 (110561772), Hacd4 (110563421).
* 1-Phosphatidyl-1D-myo-inositol 3,5-bisphosphate <=> 1-Phosphatidyl-1D-myo-inositol 5-phosphate. 1-Phosphatidyl-1D-myo-inositol 3,5-bisphosphate + H2O <=> 1-Phosphatidyl-1D-myo-inositol 5-phosphate + Orthophosphate (R10928, EC 3.1.3.95). Catalysed by myotubularin: Mtm1; myotubularin-related protein 1/2: Mtmr1 (110543609), Mtmr2 (110554038); myotubularin-related protein 3/4: Mtmr3 (110557787), Mtmr4 (110564170); myotubularin-related protein 6/7/8: Mtmr6 (110555697), Mtmr7 (110565614); myotubularin-related protein 14: Mtmr14 (110548928).
* 1-Phosphatidyl-1D-myo-inositol 5-phosphate <=> 1-Phosphatidyl-D-myo-inositol 4,5-bisphosphate. ATP + 1-Phosphatidyl-1D-myo-inositol 5-phosphate <=> ADP + 1-Phosphatidyl-D-myo-inositol 4,5-bisphosphate (R05803, EC 2.7.1.149). Catalysed by 1-phosphatidylinositol-5-phosphate 4-kinase: Pip4k2b (110554272), Pip4k2a (110557707), Pip4k2c (110561380).
* (S)-2-Aminobutanoate <=> 2-Oxobutanoate. (S)-2-Aminobutanoate + 2-Oxoglutarate <=> 2-Oxobutanoate + L-Glutamate (R10991, EC 2.6.1.42). Catalysed by branched-chain amino acid aminotransferase: Bcat2, Bcat1.
* (S)-2-Aminobutanoate <=> 2-Oxobutanoate. L-Alanine + 2-Oxobutanoate <=> Pyruvate + (S)-2-Aminobutanoate (R10992, EC 2.6.1.44). Catalysed by alanine-glyoxylate transaminase / (R)-3-amino-2-methylpropionate-pyruvate transaminase: Agxt2.
* (S)-2-Aminobutanoate <=> gamma-L-Glutamyl-L-2-aminobutyrate. ATP + L-Glutamate + (S)-2-Aminobutanoate <=> ADP + Orthophosphate + gamma-L-Glutamyl-L-2-aminobutyrate (R10993, EC 6.3.2.2). Catalysed by glutamate---cysteine ligase catalytic subunit: Gclc; glutamate---cysteine ligase regulatory subunit: Gclm.
* gamma-L-Glutamyl-L-2-aminobutyrate <=> Ophthalmate. ATP + gamma-L-Glutamyl-L-2-aminobutyrate + Glycine <=> ADP + Orthophosphate + Ophthalmate (R10994, EC 6.3.2.3). Catalysed by glutathione synthase: Gss.
* Isomaltose <=> D-Glucose. Isomaltose + H2O <=> alpha-D-Glucose + D-Glucose (R01718, EC 3.2.1.10). Catalysed by sucrase-isomaltase: Si.
* 1-Phosphatidyl-1D-myo-inositol 3,5-bisphosphate <=> 1-Phosphatidyl-1D-myo-inositol 3-phosphate. 1-Phosphatidyl-1D-myo-inositol 3,5-bisphosphate + H2O <=> 1-Phosphatidyl-1D-myo-inositol 3-phosphate + Orthophosphate (R12124, EC 3.1.3.-). Catalysed by phosphatidylinositol 3,5-bisphosphate 5-phosphatase: Fig4 (110555441).
* Polyprenol <=> Dolichol. Dolichol + NADP+ <=> Polyprenol + NADPH + H+ (R12299, EC 1.3.1.94). Catalysed by 3-oxo-5-alpha-steroid 4-dehydrogenase 3 / polyprenol reductase: Srd5a3.
* Dolichol <=> Dolichyl phosphate. CTP + Dolichol <=> CDP + Dolichyl phosphate (R01018, EC 2.7.1.108). Catalysed by dolichol kinase: Dolk (110555777).
* Dolichol <=> Dolichal. Dolichol + NADP+ <=> Dolichal + NADPH + H+ (R13403, EC 1.1.1.441). Catalysed by polyprenol dehydrogenase [NAD(P)H]: Dhrsx (110542398).
* Dolichal <=> ditrans,polycis-Polyprenal. Dolichal + NADP+ <=> ditrans,polycis-Polyprenal + NADPH + H+ (R13444, EC 1.3.1.94). Catalysed by 3-oxo-5-alpha-steroid 4-dehydrogenase 3 / polyprenol reductase: Srd5a3.
* C22972 <=> C22966 + Hexadecanoic acid. C22972 + H2O <=> C22966 + Hexadecanoic acid (R12687, EC 3.-.-.-). Catalysed by GPI inositol-deacylase: Pgap1.
* C22966 <=> C22967. C22966 + H2O <=> C22967 + Unsaturated fatty acid (R13395, EC 3.1.1.-). Catalysed by post-GPI attachment to proteins factor 3: Pgap3.
* Sialyl-3-paragloboside <=> IV4GalNAcb-SPG ganglioside. Sialyl-3-paragloboside + UDP-N-acetyl-D-galactosamine <=> IV4GalNAcb-SPG ganglioside + UDP (R13169, EC 2.4.1.165). Catalysed by beta-1,4-N-acetylgalactosaminyltransferase 2: B4galnt2 (110553435).
* Globo-H <=> Globo-A. Globo-H + UDP-N-acetyl-D-galactosamine <=> Globo-A + UDP (R13171, EC 2.4.1.40). Catalysed by histo-blood group ABO system transferase: 110544720, 132655966.
* Globo-H <=> Globo-B. Globo-H + UDP-D-galactose <=> Globo-B + UDP (R13172, EC 2.4.1.37). Catalysed by histo-blood group ABO system transferase: 110544720, 132655966.
* 5alpha-Pregnane-3,20-dione <=> 5alpha-Pregnan-17alpha-ol-3,20-dione. 5alpha-Pregnane-3,20-dione + [Reduced NADPH---hemoprotein reductase] + Oxygen <=> 5alpha-Pregnan-17alpha-ol-3,20-dione + [Oxidized NADPH---hemoprotein reductase] + H2O (R13212, EC 1.14.14.19). Catalysed by steroid 17alpha-monooxygenase / 17alpha-hydroxyprogesterone deacetylase: 110556807.
* (GlcN)1 (Man)3 (EtN)2 (P)2 (protein)1 (Ino-P)1 <=> (GalNAc)1 (GlcN)1 (Man)3 (EtN)2 (P)2 (protein)1 (Ino-P)1. UDP-N-acetyl-D-galactosamine + G13046 <=> UDP + G13350 (R13390). Catalysed by post-GPI attachment to proteins factor 4: Pgap4 (110566094).
* (GalNAc)1 (GlcN)1 (Man)3 (EtN)2 (P)2 (protein)1 (Ino-P)1 <=> (Gal)1 (GalNAc)1 (GlcN)1 (Man)3 (EtN)2 (P)2 (protein)1 (Ino-P)1. UDP-D-galactose + G13350 <=> UDP + G13351 (R13391, EC 2.4.1.62). Catalysed by ganglioside galactosyltransferase: B3galt4.
* Polyprenol <=> ditrans,polycis-Polyprenal. Polyprenol + NAD+ <=> ditrans,polycis-Polyprenal + NADH + H+ (R13402, EC 1.1.1.441). Catalysed by polyprenol dehydrogenase [NAD(P)H]: Dhrsx.
* 21-Deoxycortisol <=> 11beta-Hydroxyandrost-4-ene-3,17-dione. 21-Deoxycortisol + [Reduced NADPH---hemoprotein reductase] + Oxygen <=> 11beta-Hydroxyandrost-4-ene-3,17-dione + Acetate + [Oxidized NADPH---hemoprotein reductase] + H2O (R13460, EC 1.14.14.32). Catalysed by steroid 17alpha-monooxygenase / 17alpha-hydroxyprogesterone deacetylase: 110556807.
* Acyl-[acyl-carrier protein] + Malonyl-[acyl-carrier protein] <=> 3-Oxoacyl-[acyl-carrier protein] + CO2 + Acyl-carrier protein (R02768, EC 2.3.1.179). Catalysed by 3-oxoacyl-[acyl-carrier-protein] synthase II: Oxsm.

## Other genes on the map
* 110558163: cytochrome b-c1 complex subunit Rieske, mitochondrial [K00411; EC 7.1.1.8]
* CYTB (18129816): cytochrome b [K00412]
* 110562123: ubiquinol-cytochrome c reductase cytochrome c1 subunit [K00413]
* 110565565: cytochrome b-c1 complex subunit 1, mitochondrial [K00414]
* 110547840: cytochrome b-c1 complex subunit 2, mitochondrial [K00415]
* 110563073: ubiquinol-cytochrome c reductase subunit 6 [K00416]
* 110541587: ubiquinol-cytochrome c reductase subunit 7 [K00417]
* 110566245: ubiquinol-cytochrome c reductase subunit 7 [K00417]
* 110548775: ubiquinol-cytochrome c reductase subunit 8 [K00418]
* 110561759: ubiquinol-cytochrome c reductase subunit 8 [K00418]
* 110546118: ubiquinol-cytochrome c reductase subunit 9 [K00419]
* 110551313: ubiquinol-cytochrome c reductase subunit 10 [K00420]
* 132652984: ubiquinol-cytochrome c reductase subunit 10 [K00420]
* 110552970: stearoyl-CoA desaturase 4-like [K00507; EC 1.14.19.1]
* 110552975: acyl-CoA desaturase 3 [K00507; EC 1.14.19.1]
* 110552976: stearoyl-CoA desaturase 2 [K00507; EC 1.14.19.1]
* Scd5 (110553880): LOW QUALITY PROTEIN: stearoyl-CoA desaturase 5 [K00507; EC 1.14.19.1]
* 110556028: acyl-CoA desaturase 1 [K00507; EC 1.14.19.1]
* 132646031: acyl-CoA desaturase 1-like [K00507; EC 1.14.19.1]
* B3gat1 (110563848): galactosylgalactosylxylosylprotein 3-beta-glucuronosyltransferase 1 isoform X2 [K00735; EC 2.4.1.135]
* St6gal2 (110560861): beta-galactoside alpha-2,6-sialyltransferase 2 isoform X2 [K00779; EC 2.4.3.1]
* Atp4a (110551638): potassium-transporting ATPase alpha chain 1 isoform X1 [K01542; EC 7.2.2.19]
* Atp4b (110558241): potassium-transporting ATPase subunit beta isoform X1 [K01543; EC 7.2.2.19]
* Atp12a (110559568): potassium-transporting ATPase alpha chain 2 [K01544; EC 7.2.2.19]
* Glce (110550219): D-glucuronyl C5-epimerase [K01793; EC 5.1.3.17]
* ATP8 (18129808): ATP synthase F0 subunit 8 [K02125]
* ATP6 (18129809): ATP synthase F0 subunit 6 [K02126]
* Atp5pb (110562102): ATP synthase F(0) complex subunit B1, mitochondrial [K02127]
* 110539874: F-type H+-transporting ATPase subunit c [K02128]
* Atp5mc2 (110552332): ATP synthase F(0) complex subunit C2, mitochondrial [K02128]
* Atp5mc1 (110553412): ATP synthase F(0) complex subunit C1, mitochondrial [K02128]
* Atp5mc3 (110556580): ATP synthase F(0) complex subunit C3, mitochondrial [K02128]
* 110559331: F-type H+-transporting ATPase subunit c [K02128]
* Atp5me (110553621): F-type H+-transporting ATPase subunit e [K02129]
* 110546371: ATP synthase subunit f, mitochondrial-like [K02130]
* Atp5pf (110565199): ATP synthase-coupling factor 6, mitochondrial [K02131]
* Atp5f1a (110553531): ATP synthase subunit alpha, mitochondrial [K02132]
* Atp5f1b (110548986): ATP synthase subunit beta, mitochondrial [K02133; EC 7.1.2.2]
* Atp5f1d (110551379): ATP synthase subunit delta, mitochondrial [K02134]
* Atp5f1e (110556817): ATP synthase subunit epsilon, mitochondrial [K02135]
* Atp5f1c (110545613): ATP synthase subunit gamma, mitochondrial isoform X1 [K02136]
* Atp5po (110542169): ATP synthase subunit O, mitochondrial [K02137]
* Atp5pd (110547691): ATP synthase subunit d, mitochondrial [K02138]
* 110556903: ATP synthase subunit g, mitochondrial-like [K02140]
* Atp6v1h (110564479): V-type proton ATPase subunit H isoform X1 [K02144]
* Atp6v1a (110560761): V-type proton ATPase catalytic subunit A [K02145; EC 7.1.2.2]
* Atp6v0d1 (110545715): V-type proton ATPase subunit d 1 [K02146]
* Atp6v0d2 (110565723): V-type proton ATPase subunit d 2 [K02146]
* Atp6v1b1 (110551236): V-type proton ATPase subunit B, kidney isoform [K02147]
* Atp6v1b2 (110557632): V-type proton ATPase subunit B, brain isoform [K02147]
* Atp6v1c2 (110552276): V-type proton ATPase subunit C 2 isoform X1 [K02148]
* Atp6v1c1 (110564275): V-type proton ATPase subunit C 1 isoform X1 [K02148]
* Atp6v1d (110557052): V-type proton ATPase subunit D [K02149]
* Atp6v1e1 (110546059): V-type proton ATPase subunit E 1 [K02150]
* Atp6v1e2 (110552341): V-type proton ATPase subunit E 2 [K02150]
* Atp6v1f (110564417): V-type proton ATPase subunit F [K02151]
* 110543308: V-type H+-transporting ATPase subunit G [K02152]
* Atp6v1g1 (110556304): V-type proton ATPase subunit G 1 [K02152]
* Atp6v1g2 (110560128): V-type proton ATPase subunit G 2 isoform X1 [K02152]
* Atp6v1g3 (110560151): V-type proton ATPase subunit G 3 [K02152]
* Atp6v0e1 (110547820): V-type proton ATPase subunit e 1 [K02153]
* Atp6v0e2 (110559189): V-type proton ATPase subunit e 2 [K02153]
* Tcirg1 (110547113): V-type proton ATPase 116 kDa subunit a 3 [K02154]
* Atp6v0a4 (110547515): V-type proton ATPase 116 kDa subunit a 4 [K02154]
* Atp6v0a1 (110550886): V-type proton ATPase 116 kDa subunit a 1 isoform X4 [K02154]
* Atp6v0a2 (110552691): V-type proton ATPase 116 kDa subunit a 2 [K02154]
* Atp6v0c (110553030): V-type proton ATPase 16 kDa proteolipid subunit c isoform X1 [K02155]
* COX1 (18129805): cytochrome c oxidase subunit I [K02256; EC 7.1.1.9]
* 110559651: cytochrome c oxidase assembly protein subunit 11 [K02258]
* 110541225: cytochrome c oxidase copper chaperone-like [K02260]
* COX2 (18129807): cytochrome c oxidase subunit II [K02261]
* COX3 (18129810): cytochrome c oxidase subunit III [K02262]
* 110550097: cytochrome c oxidase subunit 4 [K02263]
* 110551144: cytochrome c oxidase subunit 4 [K02263]
* 110558544: cytochrome c oxidase subunit 5a [K02264]
* 110544616: cytochrome c oxidase subunit 5b [K02265]
* 110545438: cytochrome c oxidase subunit 5b [K02265]
* 110553739: cytochrome c oxidase subunit 6a [K02266]
* 110551006: cytochrome c oxidase subunit 6b [K02267]
* 110561068: cytochrome c oxidase subunit 6b [K02267]
* 110549789: cytochrome c oxidase subunit 6c [K02268]
* 110563852: cytochrome c oxidase subunit 6c [K02268]
* 110551767: cytochrome c oxidase subunit 7a [K02270]
* Cox7a2l (110555467): cytochrome c oxidase subunit 7a [K02270]
* 110562708: cytochrome c oxidase subunit 7a [K02270]
* 110541746: cytochrome c oxidase subunit 7b [K02271]
* 110541909: cytochrome c oxidase subunit 7b [K02271]
* 110543482: cytochrome c oxidase subunit 7b [K02271]
* 110565114: cytochrome c oxidase subunit 7b [K02271]
* 132647959: cytochrome c oxidase subunit 7b [K02271]
* 110540133: cytochrome c oxidase subunit 7c [K02272]
* 110546301: cytochrome c oxidase subunit 8 [K02273]
* 110551609: cytochrome c oxidase subunit 8 [K02273]
* 110553885: cytochrome c oxidase subunit 8 [K02273]
* 110562020: cytochrome c oxidase subunit 8 [K02273]
* Fuom (110549011): fucose mutarotase [K02431; EC 5.1.3.29]
* Gnpda2 (110540124): glucosamine-6-phosphate isomerase 2 isoform X1 [K02564; EC 3.5.99.6]
* Gnpda1 (110566590): glucosamine-6-phosphate isomerase 1 isoform X1 [K02564; EC 3.5.99.6]
* Ndst1 (110546682): bifunctional heparan sulfate N-deacetylase/N-sulfotransferase 1 isoform X1 [K02576; EC 3.5.1.-, 2.8.2.8]
* Ndst2 (110552002): bifunctional heparan sulfate N-deacetylase/N-sulfotransferase 2 isoform X1 [K02577; EC 3.5.1.-, 2.8.2.8]
* Ndst3 (110556747): bifunctional heparan sulfate N-deacetylase/N-sulfotransferase 3 isoform X2 [K02578; EC 3.5.1.-, 2.8.2.8]
* Ndst4 (110566137): bifunctional heparan sulfate N-deacetylase/N-sulfotransferase 4 isoform X1 [K02579; EC 3.5.1.-, 2.8.2.8]
* Slc33a1 (110564227): acetyl-coenzyme A transporter 1 isoform X1 [K03372; EC 2.3.1.-]
* Atp6v0b (110552933): V-type proton ATPase 21 kDa proteolipid subunit c'' [K03661]
* Atp6ap1 (110562533): V-type H+-transporting ATPase S1 subunit [K03662]
* St3gal6 (110564564): type 2 lactosamine alpha-2,3-sialyltransferase isoform X1 [K03792; EC 2.4.3.6]
* Ndufs4 (110565491): NADH dehydrogenase [ubiquinone] iron-sulfur protein 4, mitochondrial [K03937]
* Ndufs5 (110563867): NADH dehydrogenase [ubiquinone] iron-sulfur protein 5 [K03938]
* Ndufs6 (110545374): NADH dehydrogenase [ubiquinone] iron-sulfur protein 6, mitochondrial isoform X1 [K03939]
* 110559628: NADH dehydrogenase (ubiquinone) Fe-S protein 6 [K03939]
* Ndufv3 (110553314): NADH dehydrogenase [ubiquinone] flavoprotein 3, mitochondrial isoform X2 [K03944]
* 110554348: NADH dehydrogenase (ubiquinone) flavoprotein 3 [K03944]
* 110548267: NADH dehydrogenase (ubiquinone) 1 alpha subcomplex subunit 1 [K03945]
* 110560771: NADH dehydrogenase (ubiquinone) 1 alpha subcomplex subunit 1 [K03945]
* Ndufa1 (110563820): NADH dehydrogenase [ubiquinone] 1 alpha subcomplex subunit 1 [K03945]
* Ndufa2 (110557374): NADH dehydrogenase [ubiquinone] 1 alpha subcomplex subunit 2 [K03946]
* Ndufa3 (110556000): NADH dehydrogenase [ubiquinone] 1 alpha subcomplex subunit 3 [K03947]
* 110566751: NADH dehydrogenase (ubiquinone) 1 alpha subcomplex subunit 3 [K03947]
* 132649951: NADH dehydrogenase (ubiquinone) 1 alpha subcomplex subunit 3 [K03947]
* Coxfa4l2 (110561559): NADH dehydrogenase [ubiquinone] 1 alpha subcomplex subunit 4-like 2 [K03948]
* Coxfa4 (110565792): cytochrome c oxidase subunit NDUFA4 [K03948]
* 110542118: NADH dehydrogenase (ubiquinone) 1 alpha subcomplex subunit 5 [K03949]
* Ndufa5 (110549558): NADH dehydrogenase [ubiquinone] 1 alpha subcomplex subunit 5 [K03949]
* Ndufa6 (110554107): NADH dehydrogenase [ubiquinone] 1 alpha subcomplex subunit 6 [K03950]
* Ndufa7 (110558125): NADH dehydrogenase [ubiquinone] 1 alpha subcomplex subunit 7 isoform X1 [K03951]
* Ndufa8 (110541122): NADH dehydrogenase [ubiquinone] 1 alpha subcomplex subunit 8 [K03952]
* Ndufa9 (110545555): NADH dehydrogenase [ubiquinone] 1 alpha subcomplex subunit 9, mitochondrial [K03953]
* Ndufa10 (110545748): NADH dehydrogenase [ubiquinone] 1 alpha subcomplex subunit 10, mitochondrial [K03954]
* Ndufab1 (110550637): acyl carrier protein, mitochondrial [K03955]
* 110554838: NADH dehydrogenase (ubiquinone) 1 alpha/beta subcomplex 1, acyl-carrier protein [K03955]
* Ndufa11 (110546256): NADH dehydrogenase [ubiquinone] 1 alpha subcomplex subunit 11 [K03956]
* Ndufb1 (110556444): NADH dehydrogenase [ubiquinone] 1 beta subcomplex subunit 1 isoform X1 [K03957]
* 132646281: NADH dehydrogenase (ubiquinone) 1 beta subcomplex subunit 1 [K03957]
* 132646755: NADH dehydrogenase (ubiquinone) 1 beta subcomplex subunit 1 [K03957]
* 132652734: NADH dehydrogenase (ubiquinone) 1 beta subcomplex subunit 1 [K03957]
* Ndufb2 (110545792): NADH dehydrogenase [ubiquinone] 1 beta subcomplex subunit 2, mitochondrial [K03958]
* Ndufb3 (110557661): NADH dehydrogenase [ubiquinone] 1 beta subcomplex subunit 3 [K03959]
* Ndufb4 (110565338): NADH dehydrogenase [ubiquinone] 1 beta subcomplex subunit 4 [K03960]
* Ndufb5 (110556258): NADH dehydrogenase [ubiquinone] 1 beta subcomplex subunit 5, mitochondrial [K03961]
* Ndufb6 (110561664): NADH dehydrogenase [ubiquinone] 1 beta subcomplex subunit 6 [K03962]
* Ndufb7 (110545805): NADH dehydrogenase [ubiquinone] 1 beta subcomplex subunit 7 [K03963]
* Ndufb8 (110556042): NADH dehydrogenase [ubiquinone] 1 beta subcomplex subunit 8, mitochondrial isoform X1 [K03964]
* Ndufb9 (110552437): NADH dehydrogenase [ubiquinone] 1 beta subcomplex subunit 9 isoform X1 [K03965]
* Ndufb10 (110553035): NADH dehydrogenase [ubiquinone] 1 beta subcomplex subunit 10 [K03966]
* Ndufc1 (110545137): NADH dehydrogenase [ubiquinone] 1 subunit C1, mitochondrial [K03967]
* Ndufc2 (110547304): NADH dehydrogenase [ubiquinone] 1 subunit C2 [K03968]
* Gpaa1 (110562113): GPI-anchor transamidase subunit GAA1 [K05289]
* Pigk (110557424): GPI-anchor transamidase subunit K [K05290]
* Pigs (110550152): GPI-anchor transamidase subunit S [K05291]
* Pigt (110563388): GPI-anchor transamidase subunit T [K05292]
* Pigu (110550553): GPI-anchor transamidase subunit U [K05293]
* 110545164: cytochrome c [K08738]
* 110549868: cytochrome c [K08738]
* 110552819: cytochrome c [K08738]
* 110555979: cytochrome c [K08738]
* 110559601: cytochrome c [K08738]
* 110563439: cytochrome c [K08738]
* B4galnt3 (110546049): beta-1,4-N-acetylgalactosaminyltransferase 3 [K09656; EC 2.4.1.244]
* B4galnt4 (110553927): N-acetyl-beta-glucosaminyl-glycoprotein 4-beta-N-acetylgalactosaminyltransferase 1 isoform X1 [K09657; EC 2.4.1.244]
* Chst8 (110551669): carbohydrate 4-sulfotransferase 8 [K09672; EC 2.8.2.-]
* Chst9 (110563490): carbohydrate 4-sulfotransferase 9 [K09673; EC 2.8.2.-]
* Chst10 (110548051): carbohydrate 3-sulfotransferase 10 [K09674; EC 2.8.2.-]
* B3gat2 (110555732): galactosylgalactosylxylosylprotein 3-beta-glucuronosyltransferase 2 [K10157; EC 2.4.1.135]
* Fads1 (110548091): acyl-CoA (8-3)-desaturase [K10224; EC 1.14.19.44]
* Ndufb11 (110539398): NADH dehydrogenase [ubiquinone] 1 beta subcomplex subunit 11, mitochondrial [K11351]
* Ndufa12 (110554924): NADH dehydrogenase [ubiquinone] 1 alpha subcomplex subunit 12 [K11352]
* Ndufa13 (110549185): NADH dehydrogenase [ubiquinone] 1 alpha subcomplex subunit 13 [K11353]
* Pdhx (110560531): dihydrolipoamide dehydrogenase-binding protein of pyruvate dehydrogenase complex [K13997]
* Pfkfb1 (110541521): 6-phosphofructo-2-kinase/fructose-2, 6-bisphosphatase 1 isoform X1 [K19028; EC 2.7.1.105, 3.1.3.46]
* Pfkfb2 (110550311): 6-phosphofructo-2-kinase/fructose-2, 6-bisphosphatase 2 isoform X2 [K19029; EC 2.7.1.105, 3.1.3.46]
* Pfkfb4 (110565588): 6-phosphofructo-2-kinase/fructose-2, 6-bisphosphatase 4 isoform X1 [K19030; EC 2.7.1.105, 3.1.3.46]

## Modules complete in this genome
* Steroid hormone biosynthesis, cholesterol => pregnenolone => progesterone (M00107)
* C21-Steroid hormone biosynthesis, progesterone => cortisol/cortisone (M00109)
* C19/C18-Steroid hormone biosynthesis, pregnenolone => androstenedione => estrone (M00110)
* Serine biosynthesis, glycerate-3P => serine (M00020)
* GABA (gamma-Aminobutyrate) shunt (M00027)
* Thyroid hormone biosynthesis, tyrosine => triiodothyronine/thyroxine (M00043)
* C10-C20 isoprenoid biosynthesis, non-plant eukaryotes (M00367)
* Urea cycle (M00029)
* Methionine degradation (M00035)
* Ascorbate biosynthesis, animals, glucose-1P => ascorbate (M00129)
* Pyrimidine degradation, uracil => beta-alanine, thymine => 3-aminoisobutanoate (M00046)
* De novo purine biosynthesis, PRPP + glutamine => IMP (M00048)
* Adenine ribonucleotide biosynthesis, IMP => ADP,ATP (M00049)
* Guanine ribonucleotide biosynthesis, IMP => GDP,GTP (M00050)
* Pyrimidine ribonucleotide biosynthesis, UMP => UDP/UTP,CDP/CTP (M00052)
* Inositol phosphate metabolism, PI=> PIP2 => Ins(1,4,5)P3 => Ins(1,3,4,5)P4 (M00130)
* Inositol phosphate metabolism, Ins(1,3,4,5)P4 => Ins(1,3,4)P3 => myo-inositol (M00131)
* Inositol phosphate metabolism, Ins(1,3,4)P3 => phytate (M00132)
* Polyamine biosynthesis, arginine => ornithine => putrescine (M00134)
* Lysine degradation, lysine => saccharopine => acetoacetyl-CoA (M00032)
* Deoxyribonucleotide biosynthesis, ADP/GDP/CDP/UDP => dATP/dGTP/dCTP/dUTP (M00053)
* Leucine degradation, leucine => acetoacetate + acetyl-CoA (M00036)
* beta-Oxidation, acyl-CoA synthesis (M00086)
* GABA biosynthesis, eukaryotes, putrescine => GABA (M00135)
* Lactosylceramide biosynthesis (M00066)
* C1-unit interconversion, eukaryotes (M00141)
* NADH:ubiquinone oxidoreductase, mitochondria (M00142)
* N-glycan precursor biosynthesis (M00055)
* O-glycan biosynthesis, mucin type core (M00056)
* Glycosaminoglycan biosynthesis, linkage tetrasaccharide (M00057)
* Glycosaminoglycan biosynthesis, chondroitin sulfate backbone (M00058)
* Glycosaminoglycan biosynthesis, heparan sulfate backbone (M00059)
* Cysteine biosynthesis, homocysteine + serine => cysteine (M00338)
* Melatonin biosynthesis, animals, tryptophan => serotonin => melatonin (M00037)
* Tryptophan metabolism, tryptophan => kynurenine => 2-aminomuconate (M00038)
* Catecholamine biosynthesis, tyrosine => dopamine => noradrenaline => adrenaline (M00042)
* Tyrosine degradation, tyrosine => homogentisate (M00044)
* Histidine degradation, histidine => N-formiminoglutamate => glutamate (M00045)
* Creatine pathway (M00047)
* NADH dehydrogenase (ubiquinone) Fe-S protein/flavoprotein complex, mitochondria (M00143)
* NADH dehydrogenase (ubiquinone) 1 alpha subcomplex (M00146)
* NADH dehydrogenase (ubiquinone) 1 beta subcomplex (M00147)
* Succinate dehydrogenase (ubiquinone) (M00148)
* Citrate cycle, first carbon oxidation, oxaloacetate => 2-oxoglutarate (M00010)
* Citrate cycle, second carbon oxidation, 2-oxoglutarate => oxaloacetate (M00011)
* Glycolysis, core module involving three-carbon compounds (M00002)
* Gluconeogenesis, oxaloacetate => fructose-6P (M00003)
* Pentose phosphate pathway (Pentose phosphate cycle) (M00004)
* PRPP biosynthesis, ribose-5P => PRPP (M00005)
* Pentose phosphate pathway, oxidative phase, glucose-6P => ribulose-5P (M00006)
* Glycolysis (Embden-Meyerhof pathway), glucose => pyruvate (M00001)
* Glutathione biosynthesis, glutamate => glutathione (M00118)
* Fatty acid elongation in endoplasmic reticulum (M00415)
* Pentose phosphate pathway, non-oxidative phase, fructose-6P => ribose-5P (M00007)
* Citrate cycle (TCA cycle, Krebs cycle) (M00009)
* Cholecalciferol biosynthesis (M00103)
* Conjugated bile acid biosynthesis, cholate => taurocholate/glycocholate (M00106)
* Glucuronate pathway (uronate pathway) (M00014)
* Proline biosynthesis, glutamate => proline (M00015)
* Coenzyme A biosynthesis, pantothenate => CoA (M00120)
* C5 isoprenoid biosynthesis, mevalonate pathway (M00095)
* Acylglycerol degradation (M00098)
* Sphingosine biosynthesis (M00099)
* Sphingosine degradation (M00100)
* Cholesterol biosynthesis, FPP => cholesterol (M00101)
* Propanoyl-CoA metabolism, propanoyl-CoA => succinyl-CoA (M00741)
* Cytochrome bc1 complex respiratory unit (M00151)
* Cytochrome bc1 complex (M00152)
* Cytochrome c oxidase (M00154)
* UDP-Glc biosynthesis, Glc => UDP-Glc (M00549)
* Betaine biosynthesis, choline => betaine (M00555)
* Glycine cleavage system (M00621)
* Galactose degradation, Leloir pathway, galactose => alpha-D-glucose-1P (M00632)
* UDP-Gal biosynthesis, Gal => UDP-Gal (M00554)
* Sulfoglycolipids biosynthesis, ceramide/1-alkyl-2-acylglycerol => sulfatide/seminolipid (M00067)
* Glycosphingolipid biosynthesis, globo-series, LacCer => Gb4Cer (M00068)
* Glycosphingolipid biosynthesis, ganglio series, LacCer => GT3 (M00069)
* Glycosphingolipid biosynthesis, lacto-series, LacCer => Lc4Cer (M00070)
* Glycosphingolipid biosynthesis, neolacto-series, LacCer => nLc4Cer (M00071)
* N-glycan precursor trimming (M00073)
* N-glycan biosynthesis, complex type (M00075)
* Dermatan sulfate degradation (M00076)
* Chondroitin sulfate degradation (M00077)
* F-type ATPase, eukaryotes (M00158)
* V-type ATPase, eukaryotes (M00160)
* Heparan sulfate degradation (M00078)
* Keratan sulfate degradation (M00079)
* Fatty acid biosynthesis, initiation (M00082)
* Fatty acid biosynthesis, elongation (M00083)
* Pyruvate oxidation, pyruvate => acetyl-CoA (M00307)
* Fatty acid elongation in mitochondria (M00085)
* beta-Oxidation (M00087)
* Triacylglycerol biosynthesis (M00089)
* Phosphatidylcholine (PC) biosynthesis, choline => PC (M00090)
* Phosphatidylcholine (PC) biosynthesis, PE => PC (M00091)
* Phosphatidylethanolamine (PE) biosynthesis, ethanolamine => PE (M00092)
* Ceramide biosynthesis (M00094)
* beta-Oxidation, peroxisome, VLCFA (M00861)
* Fatty acid biosynthesis in mitochondria, animals (M00873)
* Heme biosynthesis, animals and fungi, glycine => heme (M00868)
* Tetrahydrobiopterin biosynthesis, GTP => BH4 (M00842)
* Arginine biosynthesis, ornithine => arginine (M00844)
* Glycogen degradation, glycogen => glucose-6P (M00855)
* Glycogen biosynthesis, glucose-1P => glycogen/starch (M00854)
* Lipoic acid biosynthesis, eukaryotes, octanoyl-ACP => dihydrolipoyl-H (M00882)
* Lipoic acid biosynthesis, animals and bacteria, octanoyl-ACP => dihydrolipoyl-H => dihydrolipoyl-E2 (M00883)
* Molybdenum cofactor biosynthesis, GTP => molybdenum cofactor (M00880)
* UDP-GlcNAc biosynthesis, eukaryotes, Fru-6P => UDP-GlcNAc (M00892)
* O-glycan biosynthesis, mannose type (core M3) (M00872)
* beta-Oxidation, peroxisome, tri/dihydroxycholestanoyl-CoA => choloyl/chenodeoxycholoyl-CoA (M00862)
* Proline degradation, proline => glutamate (M00970)
* Proline metabolism (M00972)
* Guanine ribonucleotide degradation, GMP => Urate (M00959)
* CMP-Neu5Ac/Neu5Gc biosynthesis, animals, UDP-GlcNAc => CMP-Neu5Ac => CMP-Neu5Gc (M00955)
* Betaine metabolism, animals, betaine => glycine (M00974)
* Adenine ribonucleotide degradation, AMP => Urate (M00958)
* NAD biosynthesis, tryptophan => quinolinate => NAD (M00912)
* GDP-L-Fuc biosynthesis, GDP-Man => GDP-L-Fuc (M01016)
* GPI-anchor remodeling (M00983)
* UDP-GlcNAc biosynthesis, GlcNAc => UDP-GlcNAc (M01003)
* GDP-Man biosynthesis, Man => GDP-Man (M01015)
* GDP-L-Fuc biosynthesis, L-Fuc => GDP-L-Fuc (M01001)
* GDP-Man biosynthesis, Fru-6P => GDP-Man (M01000)
* C19-Steroid hormone biosynthesis, pregnenolone => testosterone => dihydrotestosterone (M00976)

## Related pathways
* Glycolysis / Gluconeogenesis; Citrate cycle (TCA cycle); Pentose phosphate pathway; Pentose and glucuronate interconversions; Fructose and mannose metabolism; Galactose metabolism; Ascorbate and aldarate metabolism; Fatty acid biosynthesis; Fatty acid elongation; Fatty acid degradation; Steroid biosynthesis; Primary bile acid biosynthesis; Ubiquinone and other terpenoid-quinone biosynthesis; Steroid hormone biosynthesis; Oxidative phosphorylation; Arginine biosynthesis; Purine metabolism; Caffeine metabolism; Pyrimidine metabolism; Alanine, aspartate and glutamate metabolism; Glycine, serine and threonine metabolism; Cysteine and methionine metabolism; Valine, leucine and isoleucine degradation; Valine, leucine and isoleucine biosynthesis; Lysine degradation; Arginine and proline metabolism; Histidine metabolism; Tyrosine metabolism; Phenylalanine metabolism; Tryptophan metabolism; Phenylalanine, tyrosine and tryptophan biosynthesis; beta-Alanine metabolism; Taurine and hypotaurine metabolism; Phosphonate and phosphinate metabolism; Selenocompound metabolism; D-Amino acid metabolism; Glutathione metabolism; Starch and sucrose metabolism; N-Glycan biosynthesis; Other glycan degradation; Mucin type O-glycan biosynthesis; Various types of N-glycan biosynthesis; Other types of O-glycan biosynthesis; Mannose type O-glycan biosynthesis; Amino sugar and nucleotide sugar metabolism; Neomycin, kanamycin and gentamicin biosynthesis; Glycosaminoglycan degradation; Glycosaminoglycan biosynthesis - chondroitin sulfate / dermatan sulfate; Glycosaminoglycan biosynthesis - keratan sulfate; Glycosaminoglycan biosynthesis - heparan sulfate / heparin; Glycerolipid metabolism; Inositol phosphate metabolism; Glycosylphosphatidylinositol (GPI)-anchor biosynthesis; Glycerophospholipid metabolism; Ether lipid metabolism; Arachidonic acid metabolism; Linoleic acid metabolism; alpha-Linolenic acid metabolism; Sphingolipid metabolism; Glycosphingolipid biosynthesis - lacto and neolacto series; Glycosphingolipid biosynthesis - globo and isoglobo series; Glycosphingolipid biosynthesis - ganglio series; Pyruvate metabolism; Glyoxylate and dicarboxylate metabolism; Propanoate metabolism; Butanoate metabolism; One carbon pool by folate; Thiamine metabolism; Riboflavin metabolism; Vitamin B6 metabolism; Nicotinate and nicotinamide metabolism; Pantothenate and CoA biosynthesis; Biotin metabolism; Lipoic acid metabolism; Folate biosynthesis; Retinol metabolism; Porphyrin metabolism; Terpenoid backbone biosynthesis; Nitrogen metabolism; Sulfur metabolism; Metabolism of xenobiotics by cytochrome P450; Drug metabolism - cytochrome P450; Drug metabolism - other enzymes; Biosynthesis of unsaturated fatty acids
